Cardiolipin Biosynthesis CL(18:0/20:5(5Z,8Z,11Z,14Z,17Z)/22:5(4Z,7Z,10Z,13Z,16Z)/16:0) (SMP0651154)

Organism: Rattus norvegicus
Category: Metabolite Pathway / Metabolic
Propagated by homology from S

Description:
Cardiolipin (CL) is an important component of the inner mitochondrial membrane where it constitutes about 20% of the total lipid composition. It is essential for the optimal function of numerous enzymes that are involved in mitochondrial energy metabolism (Wikipedia). Cardiolipin biosynthesis occurs mainly in the mitochondria, but there also exists an alternative synthesis route for CDP-diacylglycerol that takes place in the endoplasmic reticulum. This second route may supplement this pathway. All membrane-localized enzymes are coloured dark green in the image. First, dihydroxyacetone phosphate (or glycerone phosphate) from glycolysis is used by the cytosolic enzyme glycerol-3-phosphate dehydrogenase [NAD(+)] to synthesize sn-glycerol 3-phosphate. Second, the mitochondrial outer membrane enzyme glycerol-3-phosphate acyltransferase esterifies an acyl-group to the sn-1 position of sn-glycerol 3-phosphate to form 1-acyl-sn-glycerol 3-phosphate (lysophosphatidic acid or LPA). Third, the enzyme 1-acyl-sn-glycerol-3-phosphate acyltransferase converts LPA into phosphatidic acid (PA or 1,2-diacyl-sn-glycerol 3-phosphate) by esterifying an acyl-group to the sn-2 position of the glycerol backbone. PA is then transferred to the inner mitochondrial membrane to continue cardiolipin synthesis. Fourth, magnesium-dependent phosphatidate cytidylyltransferase catalyzes the conversion of PA into CDP-diacylglycerol. Fifth, CDP-diacylglycerol--glycerol-3-phosphate 3-phosphatidyltransferase synthesizes phosphatidylglycerophosphate (PGP). Sixth, phosphatidylglycerophosphatase and protein-tyrosine phosphatase dephosphorylates PGP to form phosphatidylglycerol (PG). Last, cardiolipin synthase catalyzes the synthesis of cardiolipin by transferring a phosphatidyl group from a second CDP-diacylglycerol to PG. It requires a divalent metal cation cofactor.

References:
PMID 15057822, PMID 22673903, PMID 15489334, PMID 15632090